SI3_iJN1411final_flux_w_rhamnolipid_biosynthesis (liaochen1988/Source_code_for_Pseudomonas_Metabolomics_Paper): Phenylalanine, tyrosine and tryptophan biosynthesis
Organism: Pseudomonas putida KT2440
4 reactions and 5 genes.
The model file names no subsystems; reactions are grouped by the subsystem or pathway that their identifiers have in BiGG, VMH, KEGG or MetaCyc, so a group may be only a fragment of its pathway.

1. anthranilate synthase 2, EC 4.1.3.27
   chorismate + Ammonium -> Anthranilate + H2O + H + Pyruvate  (cytosol)
   Genes: PP_0417 and PP_0420

2. L Arogenate hydro lyase, EC 4.2.1.51
   L Arogenate -> CO2 + H2O + L Phenylalanine  (cytosol)
   Genes: PP_1769

3. quinate dehydrogenase pyrroloquinoline quinone, EC 1.1.99.25
   Pyrroloquinoline quinone + Quinate -> 3 Dehydroquinate + Reduced pyrroloquinoline quinone  (cytosol)
   Genes: PP_3569

4. quinate dehydrogenase NADP, EC 1.1.99.25
   NADP+ + Quinate <-> 3 Dehydroquinate + H + Nicotinamide adenine dinucleotide phosphate reduced  (cytosol)
   Genes: PP_2406